# Nicotinate and nicotinamide metabolism - Haemophilus influenzae PittGG (nontypeable)
KEGG pathway hiq00760
Organism: Haemophilus influenzae PittGG (nontypeable) (Prokaryotes > Bacteria > other Gammaproteobacteria > Haemophilus)
Genes are placed on KEGG's reference pathway by orthology. The organism may not use every step.
Only part of this genome's gene assignments is listed here.
Class: Metabolism > Metabolism of cofactors and vitamins

[Reactions]
  Nicotinate D-ribonucleotide <=> Deamino-NAD+. ATP + Nicotinate D-ribonucleotide <=> Diphosphate + Deamino-NAD+ (R03005, EC 2.7.7.1). Catalysed by HTH-type transcriptional regulator, transcriptional repressor of NAD biosynthesis genes: CGSHiGG_07310.
  Nicotinate D-ribonucleotide => Nicotinate D-ribonucleoside. Nicotinate D-ribonucleotide + H2O <=> Nicotinate D-ribonucleoside + Orthophosphate (R03346, EC 3.1.3.5). Catalysed by 5'-nucleotidase: CGSHiGG_01370; 5'/3'-nucleotidase: CGSHiGG_06805; 5'-nucleotidase / UDP-sugar diphosphatase: CGSHiGG_03645.
  Nicotinate D-ribonucleoside <=> Nicotinate. Nicotinate D-ribonucleoside + Orthophosphate <=> Nicotinate + alpha-D-Ribose 1-phosphate + H+ (R02295, EC 2.4.2.1). Catalysed by purine-nucleoside phosphorylase: CGSHiGG_05840.
  Deamino-NAD+ => Nicotinate D-ribonucleotide. Deamino-NAD+ + H2O <=> AMP + Nicotinate D-ribonucleotide (R03004, EC 3.6.1.22, 3.6.1.9). Catalysed by NAD+ diphosphatase: nudC (CGSHiGG_05380); nucleoside triphosphate diphosphatase: CGSHiGG_05540.
  NAD+ => Nicotinamide D-ribonucleotide. NAD+ + H2O <=> AMP + Nicotinamide D-ribonucleotide (R00103, EC 3.6.1.22, 3.6.1.9). Catalysed by NAD+ diphosphatase: nudC; nucleoside triphosphate diphosphatase: CGSHiGG_05540.
  Nicotinamide D-ribonucleotide <=> NAD+. ATP + Nicotinamide D-ribonucleotide <=> Diphosphate + NAD+ (R00137, EC 2.7.7.1). Catalysed by HTH-type transcriptional regulator, transcriptional repressor of NAD biosynthesis genes: CGSHiGG_07310.
  NAD+ => NADP+. ATP + NAD+ <=> ADP + NADP+ (R00104, EC 2.7.1.23). Catalysed by NAD+ kinase: CGSHiGG_02885.
  NAD+ => Nicotinamide. NAD+ + Histone N6-acetyl-L-lysine + H2O <=> Nicotinamide + Histone-L-lysine + O-Acetyl-ADP-ribose + H+ (R10633, EC 2.3.1.286). Catalysed by NAD-dependent protein deacetylase/lipoamidase: CGSHiGG_01365.
  NAD+ => Nicotinamide. NAD+ + Protein N6-acetyl-L-lysine + H2O <=> Nicotinamide + Protein lysine + O-Acetyl-ADP-ribose + H+ (R10634, EC 2.3.1.286). Catalysed by NAD-dependent protein deacetylase/lipoamidase: CGSHiGG_01365.
  NAD+ <=> NADP+. NADPH + NAD+ + H+ <=> NADP+ + NADH + H+ (R13176, EC 7.1.1.1). Catalysed by proton-translocating NAD(P)+ transhydrogenase subunit alpha: pntA (CGSHiGG_00465); proton-translocating NAD(P)+ transhydrogenase subunit beta: CGSHiGG_00470.
  Nicotinamide D-ribonucleotide => Nicotinamide-beta-riboside. Nicotinamide D-ribonucleotide + H2O <=> Nicotinamide-beta-riboside + Orthophosphate (R02323, EC 3.1.3.5). Catalysed by 5'-nucleotidase: CGSHiGG_01370; 5'/3'-nucleotidase: CGSHiGG_06805; 5'-nucleotidase / UDP-sugar diphosphatase: CGSHiGG_03645.
  Nicotinamide-beta-riboside <=> Nicotinamide. Nicotinamide-beta-riboside + Orthophosphate <=> Nicotinamide + alpha-D-Ribose 1-phosphate (R02294, EC 2.4.2.1). Catalysed by purine-nucleoside phosphorylase: CGSHiGG_05840.
  Nicotinamide-beta-riboside => Nicotinamide D-ribonucleotide. ATP + Nicotinamide-beta-riboside <=> ADP + Nicotinamide D-ribonucleotide (R02324, EC 2.7.1.22). Catalysed by HTH-type transcriptional regulator, transcriptional repressor of NAD biosynthesis genes: CGSHiGG_07310.
